Valine, leucine and isoleucine degradation in an organism or community that the file does not name
Subsystem of bin5.mdl (vicru93/Community-scale-metabolic-modelling-in-AD), a genome-scale metabolic model of an organism or community that the file does not name. It holds 23 reactions and 25 genes.
The model file names no subsystems; reactions are grouped by the subsystem or pathway that their identifiers have in BiGG, VMH, KEGG or MetaCyc, so a group may be only a fragment of its pathway.

reaction | equation | compartment | EC | gene rule | PMID
Propanoyl-CoA:carbon-dioxide ligase (ADP-forming) | ATP + Propionyl-CoA + H2CO3 -> ADP + Phosphate + H+ + D-methylmalonyl-CoA | cytosol | 6.4.1.3 | bin5_SPAdes_re-assembly_contigs.fa_assembly.RAST.CDS.2215 and bin5_SPAdes_re-assembly_contigs.fa_assembly.RAST.CDS.1328 | -
Methylmalonyl-CoA epimerase | L-methylmalonyl-CoA <-> D-methylmalonyl-CoA | cytosol | 5.1.99.1 | bin5_SPAdes_re-assembly_contigs.fa_assembly.RAST.CDS.1803 and bin5_SPAdes_re-assembly_contigs.fa_assembly.RAST.CDS.1803_mRNA | -
2-methylpropanoyl-CoA:enzyme N6-(dihydrolipoyl)lysine S-(2-methylpropanoyl)transferase | Dihydrolipoamide + Isobutyryl-CoA <-> CoA + S-(2-Methylpropionyl)-dihydrolipoamide | cytosol | 2.3.1.168 | bin5_SPAdes_re-assembly_contigs.fa_assembly.RAST.CDS.1053 and bin5_SPAdes_re-assembly_contigs.fa_assembly.RAST.CDS.1053_mRNA | -
rxn07431 | Lipoamide + 2-Methyl-1-hydroxypropyl-TPP <-> TPP + S-(2-Methylpropionyl)-dihydrolipoamide | cytosol | 1.2.4.4 | bin5_SPAdes_re-assembly_contigs.fa_assembly.RAST.CDS.1050 | -
rxn07434 | TPP + H+ + 3MOP -> CO2 + 2-Methyl-1-hydroxybutyl-TPP | cytosol | 1.2.4.4 | bin5_SPAdes_re-assembly_contigs.fa_assembly.RAST.CDS.1050 | -
rxn07435 | Lipoamide + 2-Methyl-1-hydroxybutyl-TPP <-> TPP + S-(2-Methylbutanoyl)-dihydrolipoamide-E | cytosol | 1.2.4.4 | bin5_SPAdes_re-assembly_contigs.fa_assembly.RAST.CDS.1050 | -
rxn07433 | Lipoamide + 3-Methyl-1-hydroxybutyl-TPP <-> TPP + S-(3-Methylbutanoyl)-dihydrolipoamide-E | cytosol | 1.2.4.4 | bin5_SPAdes_re-assembly_contigs.fa_assembly.RAST.CDS.1050 | -
rxn07430 | TPP + H+ + 3-Methyl-2-oxobutanoate -> CO2 + 2-Methyl-1-hydroxypropyl-TPP | cytosol | 1.2.4.4 | bin5_SPAdes_re-assembly_contigs.fa_assembly.RAST.CDS.1050 | -
rxn07432 | TPP + H+ + 4MOP -> CO2 + 3-Methyl-1-hydroxybutyl-TPP | cytosol | 1.2.4.4 | bin5_SPAdes_re-assembly_contigs.fa_assembly.RAST.CDS.1050 | -
3-methylbutanoyl-CoA:enzyme N6-(dihydrolipoyl)lysine S-(3-methylbutanoyl)transferase | Dihydrolipoamide + Isovaleryl-CoA <-> CoA + S-(3-Methylbutanoyl)-dihydrolipoamide-E | cytosol | 2.3.1.168 | bin5_SPAdes_re-assembly_contigs.fa_assembly.RAST.CDS.1053 and bin5_SPAdes_re-assembly_contigs.fa_assembly.RAST.CDS.1053_mRNA | -
(S)-2-methylbutanoyl-CoA:enzyme N6-(dihydrolipoyl)lysine S-(2-methylbutanoyl)transferase | Dihydrolipoamide + 2-Methylbutyryl-CoA <-> CoA + S-(2-Methylbutanoyl)-dihydrolipoamide-E | cytosol | 2.3.1.168 | bin5_SPAdes_re-assembly_contigs.fa_assembly.RAST.CDS.1053 and bin5_SPAdes_re-assembly_contigs.fa_assembly.RAST.CDS.1053_mRNA | -
(S)-3-Hydroxy-3-methylglutaryl-CoA hydro-lyase (trans-3-methylglutaconyl-CoA-forming) | HMG-CoA <-> H2O + 3-Methylglutaconyl-CoA | cytosol | 4.2.1.18 | bin5_SPAdes_re-assembly_contigs.fa_assembly.RAST.CDS.339_mRNA and bin5_SPAdes_re-assembly_contigs.fa_assembly.RAST.CDS.339 | -
L-Isoleucine:2-oxoglutarate aminotransferase | 2-Oxoglutarate + L-Isoleucine <-> L-Glutamate + 3MOP | cytosol | 2.6.1.42 | bin5_SPAdes_re-assembly_contigs.fa_assembly.RAST.CDS.2288 and bin5_SPAdes_re-assembly_contigs.fa_assembly.RAST.CDS.2288_mRNA | -
L-Valine:2-oxoglutarate aminotransferase | 2-Oxoglutarate + L-Valine <-> L-Glutamate + 3-Methyl-2-oxobutanoate | cytosol | 2.6.1.6, 2.6.1.42 | bin5_SPAdes_re-assembly_contigs.fa_assembly.RAST.CDS.2288 and bin5_SPAdes_re-assembly_contigs.fa_assembly.RAST.CDS.2288_mRNA | -
L-Leucine:2-oxoglutarate aminotransferase | 2-Oxoglutarate + L-Leucine <-> L-Glutamate + 4MOP | cytosol | 2.6.1.6, 2.6.1.42, 2.6.1.67 | bin5_SPAdes_re-assembly_contigs.fa_assembly.RAST.CDS.2288 and bin5_SPAdes_re-assembly_contigs.fa_assembly.RAST.CDS.2288_mRNA | -
(S)-3-Hydroxyisobutyryl-CoA hydro-lyase | H2O + Methacrylyl-CoA <-> (S)-3-Hydroxyisobutyryl-CoA | cytosol | 4.2.1.17 | bin5_SPAdes_re-assembly_contigs.fa_assembly.RAST.CDS.2209_mRNA and bin5_SPAdes_re-assembly_contigs.fa_assembly.RAST.CDS.2209 | -
3-Methylbutanoyl-CoA:(acceptor) 2,3-oxidoreductase | FADH2 + Dimethylacryloyl-CoA -> FAD + H+ + Isovaleryl-CoA | cytosol | 1.3.99.3, 1.3.8.4, 1.3.99.10 | bin5_SPAdes_re-assembly_contigs.fa_assembly.RAST.CDS.337 and bin5_SPAdes_re-assembly_contigs.fa_assembly.RAST.CDS.337_mRNA | -
(R)-Methylmalonyl-CoA CoA-carbonylmutase | Succinyl-CoA -> L-methylmalonyl-CoA | cytosol | 5.4.99.2 | bin5_SPAdes_re-assembly_contigs.fa_assembly.RAST.CDS.650_mRNA and bin5_SPAdes_re-assembly_contigs.fa_assembly.RAST.CDS.651 and bin5_SPAdes_re-assembly_contigs.fa_assembly.RAST.CDS.1834 and bin5_SPAdes_re-assembly_contigs.fa_assembly.RAST.CDS.651_mRNA and bin5_SPAdes_re-assembly_contigs.fa_assembly.RAST.CDS.650 | -
3-Methylcrotonoyl-CoA:carbon-dioxide ligase (ADP-forming) | ATP + H2CO3 + Dimethylacryloyl-CoA -> ADP + Phosphate + H+ + 3-Methylglutaconyl-CoA | cytosol | 6.4.1.4 | bin5_SPAdes_re-assembly_contigs.fa_assembly.RAST.CDS.340_mRNA and bin5_SPAdes_re-assembly_contigs.fa_assembly.RAST.CDS.340 | -
acetyl-CoA:propanoyl-CoA 2-C-acetyltransferase | Acetyl-CoA + Propionyl-CoA <-> CoA + 2-Methylacetoacetyl-CoA | cytosol | 2.3.1.9, 2.3.1.16 | bin5_SPAdes_re-assembly_contigs.fa_assembly.RAST.CDS.2207_mRNA and bin5_SPAdes_re-assembly_contigs.fa_assembly.RAST.CDS.2205 and bin5_SPAdes_re-assembly_contigs.fa_assembly.RAST.CDS.2207 | -
(2S,3S)-3-hydroxy-2-methylbutanoyl-CoA:NAD+ oxidoreductase | NADH + H+ + 2-Methylacetoacetyl-CoA -> NAD + 2-methyl-3-hydroxy-butyryl-CoA | cytosol | 1.1.1.178, 1.1.1.35 | - | -
(2S,3S)-3-Hydroxy-2-methylbutanoyl-CoA hydro-liase | 2-methyl-3-hydroxy-butyryl-CoA <-> H2O + Tiglyl-CoA | cytosol | 4.2.1.17 | bin5_SPAdes_re-assembly_contigs.fa_assembly.RAST.CDS.2209_mRNA and bin5_SPAdes_re-assembly_contigs.fa_assembly.RAST.CDS.2209 | -
Branched-chain acyl-CoA dehydrogenase | FADH2 + Tiglyl-CoA -> FAD + H+ + 2-Methylbutyryl-CoA | cytosol | 1.3.99.12 | - | -

Genes: bin5_SPAdes_re-assembly_contigs.fa_assembly.RAST.CDS.1050, bin5_SPAdes_re-assembly_contigs.fa_assembly.RAST.CDS.2215, bin5_SPAdes_re-assembly_contigs.fa_assembly.RAST.CDS.1328, bin5_SPAdes_re-assembly_contigs.fa_assembly.RAST.CDS.1053, bin5_SPAdes_re-assembly_contigs.fa_assembly.RAST.CDS.1053_mRNA, bin5_SPAdes_re-assembly_contigs.fa_assembly.RAST.CDS.339_mRNA, bin5_SPAdes_re-assembly_contigs.fa_assembly.RAST.CDS.339, bin5_SPAdes_re-assembly_contigs.fa_assembly.RAST.CDS.2288, bin5_SPAdes_re-assembly_contigs.fa_assembly.RAST.CDS.2288_mRNA, bin5_SPAdes_re-assembly_contigs.fa_assembly.RAST.CDS.2209_mRNA, bin5_SPAdes_re-assembly_contigs.fa_assembly.RAST.CDS.2209, bin5_SPAdes_re-assembly_contigs.fa_assembly.RAST.CDS.1803, bin5_SPAdes_re-assembly_contigs.fa_assembly.RAST.CDS.1803_mRNA, bin5_SPAdes_re-assembly_contigs.fa_assembly.RAST.CDS.337, bin5_SPAdes_re-assembly_contigs.fa_assembly.RAST.CDS.337_mRNA, bin5_SPAdes_re-assembly_contigs.fa_assembly.RAST.CDS.650_mRNA, bin5_SPAdes_re-assembly_contigs.fa_assembly.RAST.CDS.651, bin5_SPAdes_re-assembly_contigs.fa_assembly.RAST.CDS.1834, bin5_SPAdes_re-assembly_contigs.fa_assembly.RAST.CDS.651_mRNA, bin5_SPAdes_re-assembly_contigs.fa_assembly.RAST.CDS.650, bin5_SPAdes_re-assembly_contigs.fa_assembly.RAST.CDS.340_mRNA, bin5_SPAdes_re-assembly_contigs.fa_assembly.RAST.CDS.340, bin5_SPAdes_re-assembly_contigs.fa_assembly.RAST.CDS.2207_mRNA, bin5_SPAdes_re-assembly_contigs.fa_assembly.RAST.CDS.2205, bin5_SPAdes_re-assembly_contigs.fa_assembly.RAST.CDS.2207